Histidine metabolism in Homo sapiens
Subsystem of MCF7model (SysBioChalmers/EnzymeConstrained_humanModels), a genome-scale metabolic model of Homo sapiens. It holds 7 reactions and 28 genes.

1. HMR_4428, EC 4.1.1.22, 4.1.1.28
   histidine => CO2 + histamine  (cytosol)
   Genes: DDC or HDC

2. HMR_4437, EC 4.3.1.3
   histidine => NH3 + urocanate  (cytosol)
   Genes: HAL

3. HMR_5337, EC 2.5.1.-
   GSH + urocanate <=> S-[2-carboxy-1-(1H-imidazol-4-yl)ethyl]glutathione  (cytosol)
   Genes: COX10 or ARID4B or DHDDS or UBIAD1 or TYW2

4. HMR_5336, EC 3.5.1.-
   2 H+ + H2O + S-[2-carboxy-1-(1H-imidazol-4-yl)ethyl]glutathione <=> glutamate + glycine + S-[2-carboxy-1-(1H-imidazol-4-yl)ethyl]-L-cysteine  (cytosol)
   Genes: SIRT2 or SIRT6 or ACER3 or SIRT1 or SIRT5 or OARD1 or MACROD1 or NAAA or SIRT3 or NTAQ1 or NTAN1 or MACROD2 or SIRT7

5. HMR_4658, EC 2.1.2.5
   5-formiminotetrahydrofolate + glutamate <=> N-formimino-L-glutamate + THF  (cytosol)
   Genes: FTCD

6. HMR_5338, EC 2.3.1.199
   acetyl-CoA + S-[2-carboxy-1-(1H-imidazol-4-yl)ethyl]-L-cysteine => CoA + N-acetyl-S-[2-carboxy-1-(1H-imidazol-4-yl)ethyl]-L-cysteine  (cytosol)
   Genes: ELOVL5 or ELOVL1 or ELOVL4 or ELOVL7 or ELOVL6 or ELOVL2

7. HMR_5339, EC 3.5.1.-
   H2O + N-acetyl-S-[2-carboxy-1-(1H-imidazol-4-yl)ethyl]-L-cysteine <=> acetate + S-[2-carboxy-1-(1H-imidazol-4-yl)ethyl]-L-cysteine  (cytosol)
   Genes: SIRT2 or SIRT6 or ACER3 or SIRT1 or SIRT5 or OARD1 or MACROD1 or NAAA or SIRT3 or NTAQ1 or NTAN1 or MACROD2 or SIRT7